One subsystem of O_splanchnicus (behzadk/ParaGEM), a genome-scale metabolic model of an organism or community that the file does not name: 4 reactions and 1 gene.
The model file names no subsystems; reactions are grouped by the subsystem or pathway that their identifiers have in BiGG, VMH, KEGG or MetaCyc, so a group may be only a fragment of its pathway.

1. Alpha-glucuronidase, de-branching xylan
   H2O + Xylan (4 backbone units, 1 glcur side chain) <=> D-Glucuronate + Xylotetraose  (cytosol)

2. Exo-xylosidase
   3 H2O + Xylotetraose <=> 4 D-Xylose  (cytosol)
   Genes: ADY33812_1

3. Exo-xylosidase
   2 H2O + Xylotriose <=> 3 D-Xylose  (cytosol)
   Genes: ADY33812_1

4. Exo-xylosidase
   H2O + Xylobiose <=> 2 D-Xylose  (cytosol)
   Genes: ADY33812_1

Subsystem: Xylan Metabolism